1496.5988.PATRIC.KEGGprot.bhi (csbl/cdifficile_diet_interactions): Monoterpenoid biosynthesis
Organism: an organism or community that the file does not name
4 reactions and 1 gene.
The model file names no subsystems; reactions are grouped by the subsystem or pathway that their identifiers have in BiGG, VMH, KEGG or MetaCyc, so a group may be only a fragment of its pathway.

1. (-)-Limonene,NADPH:oxygen oxidoreductase (6-hydroxylating) (rxn01786_c), EC 1.14.13.48
   Limonene + NADPH + O2 + H+ → (-)-trans-Carveol + H2O + NADP  (cytosol)
   Genes: ag:AAC25032

2. Carveol Dehydrogenase (rxn19263_c), EC 1.1.1.243
   NADP + (-)-trans-Carveol ⇌ Carvol + NADPH + H+  (cytosol)
   Genes: ag:AAC25032

3. (-)-Limonene,NADPH:oxygen oxidoreductase (7-hydroxylating) (rxn01788_c), EC 1.14.13.49
   NADPH + O2 + H+ + Limonene → Perillyl alcohol + H2O + NADP  (cytosol)
   Genes: ag:AAC25032

4. Geranyl-Diphosphate Diphosphate-Lyase [Cyclizing, (-)-Endo-Fenchol-Forming] (rxn01467_c), EC 4.2.3.10
   H2O + Geranyldiphosphate ⇌ Fenchyl alcohol + PPi + H+  (cytosol)